# Oxidative phosphorylation - Cyanobacterium endosymbiont of Epithemia turgida
KEGG pathway ceo00190
Organism: Cyanobacterium endosymbiont of Epithemia turgida (Prokaryotes > Bacteria > Cyanobacteriota > unclassified Cyanobacteria)
Genes are placed on KEGG's reference pathway by orthology. The organism may not use every step.
Class: Metabolism > Energy metabolism

Reactions:
  Ubiquinone + NADH + H+ => Ubiquinol + NAD+. Ubiquinone + NADH + H+ + 4 H+ <=> Ubiquinol + NAD+ + 4 H+ (R11945, EC 7.1.1.2). Catalysed by NAD(P)H-quinone oxidoreductase subunit 1: ndhA (ETSB_1406); NAD(P)H-quinone oxidoreductase subunit 2: ndhB (ETSB_1276); NAD(P)H-quinone oxidoreductase subunit 3: ndhC (ETSB_1445); NAD(P)H-quinone oxidoreductase subunit 4: ndhD1 (ETSB_0135), ndhD2 (ETSB_1617); NAD(P)H-quinone oxidoreductase subunit 4L: ndhE (ETSB_1409); NAD(P)H-quinone oxidoreductase subunit 5: ndhF1 (ETSB_0145), ndhF2 (ETSB_1618); NAD(P)H-quinone oxidoreductase subunit 6: ndhG (ETSB_1408); NAD(P)H-quinone oxidoreductase subunit H: ndhH (ETSB_1020); NAD(P)H-quinone oxidoreductase subunit I: ndhI (ETSB_1407); NAD(P)H-quinone oxidoreductase subunit J: ndhJ (ETSB_1447); NAD(P)H-quinone oxidoreductase subunit K: ndhK (ETSB_1446); NAD(P)H-quinone oxidoreductase subunit L: ndhL (ETSB_1114); NAD(P)H-quinone oxidoreductase subunit M: ndhO (ETSB_1588); NAD(P)H-quinone oxidoreductase subunit N: ndhN (ETSB_0290).

Other genes on the map:
  ETSB_1192: FAD-dependent pyridine nucleotide-disulfide oxidoreductase [K03885; EC 1.6.5.9]
  ctaB (ETSB_1764): protoheme IX farnesyltransferase [K02257; EC 2.5.1.141]
  coxC2 (ETSB_1197): cytochrome c oxidase subunit III [K02276; EC 7.1.1.9]
  coxC1 (ETSB_1607): cytochrome c oxidase subunit III [K02276; EC 7.1.1.9]
  coxA2 (ETSB_1196): cytochrome c oxidase subunit I [K02274; EC 7.1.1.9]
  coxA1 (ETSB_1608): cytochrome c oxidase subunit I [K02274; EC 7.1.1.9]
  coxB2 (ETSB_1195): cytochrome c oxidase subunit II [K02275; EC 7.1.1.9]
  coxB1 (ETSB_1609): cytochrome c oxidase subunit II [K02275; EC 7.1.1.9]
  ETSB_1763: putative cytochrome oxidase assembly [K02259; EC 1.17.99.9]
  atpA (ETSB_0459): F0F1 ATP synthase subunit alpha [K02111; EC 7.1.2.2, 7.2.2.1]
  atpB (ETSB_0068): F0F1 ATP synthase subunit beta [K02112; EC 7.1.2.2, 7.2.2.1]
  atpC1 (ETSB_0460): F0F1 ATP synthase subunit gamma [K02115]
  atpD (ETSB_0458): F0F1 ATP synthase subunit delta [K02113]
  atpC (ETSB_0067): F0F1 ATP synthase subunit epsilon [K02114]
  atpI (ETSB_0454): F0F1 ATP synthase subunit A [K02108]
  atpG (ETSB_0456): F0F1 ATP synthase subunit B' [K02109]
  atpF (ETSB_0457): F0F1 ATP synthase subunit B [K02109]
  atpH (ETSB_0455): F0F1 ATP synthase subunit C [K02110]
  ppa (ETSB_1587): inorganic pyrophosphatase [K01507; EC 3.6.1.1]
  ppk (ETSB_0263): polyphosphate kinase [K00937; EC 2.7.4.1]

Modules complete in this genome:
  NAD(P)H:quinone oxidoreductase, chloroplasts and cyanobacteria (M00145)
  Cytochrome c oxidase, prokaryotes (M00155)
  F-type ATPase, prokaryotes and chloroplasts (M00157)
